Squalene and cholesterol synthesis in Cutibacterium acnes HL013PA2
Subsystem of AGORA2 Cutibacterium acnes HL013PA2, a genome-scale metabolic model of Cutibacterium acnes HL013PA2, version 2.01. It holds 4 reactions and 6 genes.

1. Diphosphomevalonate Decarboxylase, Cytosol (DPMVDc)
   (R)-5-Diphosphomevalonate + ATP → ADP + CO2 + Isopentenyl diphosphate + phosphate  (cytosol)
   Genes: WP_002534717.1

2. Isopentenyl-Diphosphate D-Isomerase (IPDDI), EC 5.3.3.2
   Isopentenyl diphosphate ⇌ Dimethylallyl diphosphate  (cytosol)
   Genes: HMPREF9568_RS10055 or WP_002516279.1

3. (2E,6E)-farnesyl-diphosphate diphosphate-lyase(alpha-farnesene-forming) (FDPDPL)
   Farnesyl diphosphate ⇌ alpha-Farnesene + Diphosphate  (cytosol)
   Genes: WP_002516763.1 or HMPREF9568_RS02185

4. Mevalonate Kinase (ATP) Cytosol (MEVK1c)
   ATP + (R)-mevalonate → (R)-5-phosphonatomevalonate(3-) + ADP + H+  (cytosol)
   Genes: HMPREF9568_RS11705